# Two-component system - Borreliella afzelii HLJ01
KEGG pathway bafh02020
Organism: Borreliella afzelii HLJ01 (Prokaryotes > Bacteria > Spirochaetota > Borreliella)
Projected from a reference pathway through KEGG orthologs, so not all of it need apply to this organism.
Class: Environmental Information Processing > Signal transduction

## Interactions and regulation (reference wiring, genes placed by orthology)
- Key: -> activation, -| inhibition, => induced expression, =| repressed expression, --- binding, -+- dissociation, ..> indirect effect, -/- lost interaction, ... state change.
- the complex of cheA-2/cheA-1 + mcp-4 group (mcp-4, mcp-5, mcp-1, mcp-2, mcp-3) + cheW-3/cheW-2/cheW-1 -> cheY-3/cheY-2/cheY-1; cheB-1/cheB-2 (phosphorylation)
- cheB-1/cheB-2 -| mcp-4 group (demethylation)
- cheR-2/cheR-1 -> mcp-4 group (methylation)
- BafHLJ01_0456 [hk1] -> rrp-1 (phosphorylation)
- rrp-1 is linked to 3',5'-Cyclic diGMP (relation type not given)

## Genes
- pstS (BafHLJ01_0232): phosphate ABC transporter, periplasmic phosphate-binding protein [K02040]
- htrA (BafHLJ01_0108): periplasmic serine protease DO [K04771; EC 3.4.21.107]
- flaB (BafHLJ01_0152): flagellin [K02406]
- motA (BafHLJ01_0308): flagellar motor rotation protein A [K02556]
- dnaA (BafHLJ01_0477): chromosomal replication initiator protein [K02313]
- dnaA (BafHLJ01_0478): chromosomal replication initiator protein [K02313]
- BafHLJ01_0638: hypothetical protein [K07260; EC 3.4.17.14]
- csrA (BafHLJ01_0190): carbon storage regulator [K03563]
- fadA (BafHLJ01_0113): acetyl-CoA C-acetyltransferase [K00626; EC 2.3.1.9]
- ntrA (BafHLJ01_0494): RNA polymerase sigma-54 factor [K03092]
- cheR-2 (BafHLJ01_0450): chemotaxis protein methyltransferase [K00575; EC 2.1.1.80]
- cheR-1 (BafHLJ01_0042): chemotaxis protein methyltransferase [K00575; EC 2.1.1.80]
- mcp-4 (BafHLJ01_0749): methyl-accepting chemotaxis protein [K03406]
- mcp-5 (BafHLJ01_0750): methyl-accepting chemotaxis protein [K03406]
- mcp-1 (BafHLJ01_0634): methyl-accepting chemotaxis protein [K03406]
- mcp-2 (BafHLJ01_0652): methyl-accepting chemotaxis protein [K03406]
- mcp-3 (BafHLJ01_0653): methyl-accepting chemotaxis protein [K03406]
- cheW-3 (BafHLJ01_0738): purine-binding chemotaxis protein [K03408]
- cheW-2 (BafHLJ01_0619): purine-binding chemotaxis protein [K03408]
- cheW-1 (BafHLJ01_0339): purine-binding chemotaxis protein [K03408]
- cheA-2 (BafHLJ01_0737): chemotaxis histidine kinase [K03407; EC 2.7.13.3]
- cheA-1 (BafHLJ01_0621): chemotaxis histidine kinase [K03407; EC 2.7.13.3]
- cheY-3 (BafHLJ01_0740): chemotaxis response regulator [K03413]
- cheY-2 (BafHLJ01_0624): chemotaxis response regulator [K03413]
- cheY-1 (BafHLJ01_0600): chemotaxis response regulator [K03413]
- cheB-1 (BafHLJ01_0451): protein-glutamate methylesterase [K03412; EC 3.1.1.61, 3.5.1.44]
- cheB-2 (BafHLJ01_0622): protein-glutamate methylesterase [K03412; EC 3.1.1.61, 3.5.1.44]
- BafHLJ01_0456: sensory transduction histidine kinase/response regulator [K02489; EC 2.7.13.3]
- rrp-1 (BafHLJ01_0455): response regulatory protein [K18444]
